Fischerella-sp-NIES-3754 (paromita98/RECONSTRUCTION-OF-GENOME-SCALE-METABOLIC-MODEL): ISOBILE-BIOSYN
Organism: an organism or community that the file does not name
8 reactions.

1. 3alpha-Hydroxy-5beta-cholanate:NAD+ oxidoreductase, EC 1.1.1.52
   NAD + Lithocholate ⇌ H+ + NADH + 3-Oxo-5beta-cholanate  (cytosol)
   KEGG R04139; MetaNetX MNXR108682

2. lithocholate dehydrogenase, EC 1.1.1.392
   NADP + Lithocholate ⇌ H+ + NADPH + 3-Oxo-5beta-cholanate  (cytosol)

3. 3beta-hydroxycholanate 3-dehydrogenase (NAD+) forming isoLCA, EC 1.1.1.391
   NAD + Isolithocholate ⇌ H+ + NADH + 3-Oxo-5beta-cholanate  (cytosol)

4. 3beta-hydroxycholanate 3-dehydrogenase (NADP+) forming isoLCA, EC 1.1.1.393
   NADP + Isolithocholate ⇌ H+ + NADPH + 3-Oxo-5beta-cholanate  (cytosol)

5. 3beta-hydroxycholanate 3-dehydrogenase (NAD+) forming isoDCA, EC 1.1.1.391
   NAD + 3beta,12alpha-dihydroxy-5beta-cholan-24-oate ⇌ H+ + NADH + (5beta,12alpha)-12-hydroxy-3-oxocholan-24-oate  (cytosol)

6. 3alpha-hydroxycholanate dehydrogenase (NADP+) utilizing DCA, EC 1.1.1.392
   NADP + Deoxycholate ⇌ H+ + NADPH + (5beta,12alpha)-12-hydroxy-3-oxocholan-24-oate  (cytosol)

7. 3alpha-hydroxycholanate dehydrogenase (NAD+) utilizing DCA, EC 1.1.1.52
   NAD + Deoxycholate ⇌ H+ + NADH + (5beta,12alpha)-12-hydroxy-3-oxocholan-24-oate  (cytosol)

8. 3beta-hydroxycholanate 3-dehydrogenase (NADP+) forming isoDCA, EC 1.1.1.393
   NADP + 3beta,12alpha-dihydroxy-5beta-cholan-24-oate ⇌ H+ + NADPH + (5beta,12alpha)-12-hydroxy-3-oxocholan-24-oate  (cytosol)